A KEGG organism pathway
Organism: Sagittula sp. P11 (Prokaryotes > Bacteria > Alphaproteobacteria > Sagittula)
Genes are placed on KEGG's reference pathway by orthology. The organism may not use every step.

Genes
* nth (CDO87_11175): endonuclease III [K10773; EC 3.2.2.-, 4.2.99.18]
* CDO87_21985: uracil-DNA glycosylase [K03648; EC 3.2.2.27]
* mutY (CDO87_06685): A/G-specific adenine glycosylase [K03575; EC 3.2.2.31]
* CDO87_10465: DNA-formamidopyrimidine glycosylase [K10563; EC 3.2.2.23, 4.2.99.18]
* CDO87_00380: 3-methyladenine DNA glycosylase [K01247; EC 3.2.2.21]
* CDO87_09955: uracil-DNA glycosylase [K21929; EC 3.2.2.27]
* CDO87_12910: uracil-DNA glycosylase [K21929; EC 3.2.2.27]
* xth (CDO87_19945): exodeoxyribonuclease III [K01142; EC 3.1.11.2]
* CDO87_04780: exodeoxyribonuclease III [K01142; EC 3.1.11.2]
* CDO87_11150: DNA polymerase I [K02335; EC 2.7.7.7]
* recJ (CDO87_15880): single-stranded-DNA-specific exonuclease RecJ [K07462; EC 3.1.-.-]
* CDO87_19680: DNA ligase (NAD(+)) LigA [K01972; EC 6.5.1.2]

Name of this pathway: Base excision repair - Sagittula sp. P11
KEGG pathway sagu03410
Class: Genetic Information Processing > Replication and repair
